# Microbial metabolism in diverse environments - Desulfolithobacter dissulfuricans
KEGG pathway ddu01120
Organism: Desulfolithobacter dissulfuricans (Prokaryotes > Bacteria > Thermodesulfobacteriota > Desulfolithobacter)
The steps and any description are KEGG's general ones. This genome's genes are matched to them by orthology.
Class: Pathway map

## Pentose phosphate pathway, non-oxidative phase, fructose-6P => ribose-5P (module M00007, complete in this genome)
1) D-Fructose 6-phosphate + D-Glyceraldehyde 3-phosphate <=> D-Erythrose 4-phosphate + D-Xylulose 5-phosphate (R01067, EC 2.2.1.1). Catalysed by transketolase: GF1_13670.
2) D-Erythrose 4-phosphate + D-Fructose 6-phosphate <=> Sedoheptulose 7-phosphate + D-Glyceraldehyde 3-phosphate. Sedoheptulose 7-phosphate + D-Glyceraldehyde 3-phosphate <=> D-Erythrose 4-phosphate + D-Fructose 6-phosphate (R08575, EC 2.2.1.2). Catalysed by transaldolase: GF1_31900.
3) Sedoheptulose 7-phosphate + D-Glyceraldehyde 3-phosphate <=> D-Ribose 5-phosphate + D-Xylulose 5-phosphate (R01641, EC 2.2.1.1). Catalysed by transketolase: GF1_13670.
4) D-Xylulose 5-phosphate <=> D-Ribulose 5-phosphate. D-Ribulose 5-phosphate <=> D-Xylulose 5-phosphate (R01529, EC 5.1.3.1). Catalysed by ribulose-phosphate 3-epimerase: rpe (GF1_25930).
5) D-Ribulose 5-phosphate <=> D-Ribose 5-phosphate. D-Ribose 5-phosphate <=> D-Ribulose 5-phosphate (R01056, EC 5.3.1.6). Catalysed by ribose 5-phosphate isomerase B: rpiB (GF1_10330).

## Entner-Doudoroff pathway, glucose-6P => glyceraldehyde-3P + pyruvate (module M00008, complete in this genome)
1) beta-D-Glucose 6-phosphate <=> D-Glucono-1,5-lactone 6-phosphate. beta-D-Glucose 6-phosphate + NADP+ <=> D-Glucono-1,5-lactone 6-phosphate + NADPH + H+ (R02736, EC 1.1.1.363, 1.1.1.49). Catalysed by glucose-6-phosphate 1-dehydrogenase: zwf (GF1_11500).
2) D-Glucono-1,5-lactone 6-phosphate <=> 6-Phospho-D-gluconate. D-Glucono-1,5-lactone 6-phosphate + H2O <=> 6-Phospho-D-gluconate (R02035, EC 3.1.1.31). Catalysed by 6-phosphogluconolactonase: pgl (GF1_11490).
3) 6-Phospho-D-gluconate <=> 2-Dehydro-3-deoxy-6-phospho-D-gluconate. 6-Phospho-D-gluconate <=> 2-Dehydro-3-deoxy-6-phospho-D-gluconate + H2O (R02036, EC 4.2.1.12). Catalysed by phosphogluconate dehydratase: edd (GF1_11480).
4) 2-Dehydro-3-deoxy-6-phospho-D-gluconate <=> D-Glyceraldehyde 3-phosphate + Pyruvate (R05605, EC 4.1.2.14). Catalysed by 2-dehydro-3-deoxyphosphogluconate aldolase / (4S)-4-hydroxy-2-oxoglutarate aldolase: GF1_11470.

## Dissimilatory sulfate reduction, sulfate => H2S (module M00596, complete in this genome)
1) Sulfate <=> Adenylyl sulfate. ATP + Sulfate <=> Diphosphate + Adenylyl sulfate (R00529, EC 2.7.7.4). Catalysed by sulfate adenylyltransferase: sopT (GF1_00810), sat (GF1_19970).
2) Adenylyl sulfate <=> Sulfite. AMP + Sulfite + FAD <=> Adenylyl sulfate + FADH2 (R08553, EC 1.8.99.2). Catalysed by adenylylsulfate reductase, subunit A: aprA (GF1_23660); adenylylsulfate reductase, subunit B: aprB (GF1_23670).
3) Sulfite <=> Protein-trisulfide. Protein-trisulfide + NAD+ + 3 H2O <=> Protein dithiol + Sulfite + NADH + H+ (R00861, EC 1.8.1.22). Catalysed by dissimilatory sulfite reductase alpha subunit: GF1_25910; dissimilatory sulfite reductase beta subunit: GF1_25900.
4) Protein-trisulfide <=> Hydrogen sulfide. Hydrogen sulfide + Protein dithiol + 2 p-Benzoquinone <=> Protein-trisulfide + 2 Hydroquinone (R13227, EC 1.8.5.10). Catalysed by [DsrC]-trisulfide reductase subunit M: GF1_26980; [DsrC]-trisulfide reductase subunit K: GF1_26970; [DsrC]-trisulfide reductase subunit O: GF1_26950; [DsrC]-trisulfide reductase subunit P: GF1_26940.

## Reductive citrate cycle (Arnon-Buchanan cycle) (module M00173, partly present)
1) Acetyl-CoA <=> Pyruvate. 2 Reduced ferredoxin + Acetyl-CoA + CO2 + 2 H+ <=> 2 Oxidized ferredoxin + Pyruvate + CoA (R01196, EC 1.2.7.1, 1.2.7.11). Catalysed by 2-oxoglutarate/2-oxoacid ferredoxin oxidoreductase subunit alpha: GF1_14420; 2-oxoglutarate/2-oxoacid ferredoxin oxidoreductase subunit beta: GF1_14430; pyruvate-ferredoxin/flavodoxin oxidoreductase: por (GF1_20380). Alternatively: Pyruvate + CoA + Oxidized flavodoxin <=> Acetyl-CoA + CO2 + Reduced flavodoxin (R10866, EC 1.2.8.1). Catalysed by pyruvate-ferredoxin/flavodoxin oxidoreductase: por.
2) Pyruvate <=> Phosphoenolpyruvate. ATP + Pyruvate + H2O <=> AMP + Phosphoenolpyruvate + Orthophosphate (R00199, EC 2.7.9.2). Catalysed by pyruvate, water dikinase: GF1_21790.
3) Phosphoenolpyruvate <=> Oxaloacetate. Reaction R00345. No gene is listed for this step.
- Alternative to steps 2-3: Pyruvate <=> Oxaloacetate. ATP + Pyruvate + HCO3- <=> ADP + Orthophosphate + Oxaloacetate (R00344, EC 6.4.1.1). Catalysed by pyruvate carboxylase subunit A: accC2 (GF1_10550).
4) Oxaloacetate <=> (S)-Malate. (S)-Malate + NAD+ <=> Oxaloacetate + NADH + H+ (R00342, EC 1.1.1.37). Catalysed by malate dehydrogenase: mdh (GF1_15220).
5) (S)-Malate <=> Fumarate. (S)-Malate <=> Fumarate + H2O (R01082, EC 4.2.1.2). Catalysed by fumarate hydratase, class I: fumB (GF1_14310).
6) Fumarate <=> Succinate. Quinone + Succinate <=> Hydroquinone + Fumarate (R02164, EC 1.3.5.1). Catalysed by succinate dehydrogenase flavoprotein subunit: sdhA (GF1_11240); succinate dehydrogenase iron-sulfur subunit: GF1_11230.
7) Succinate <=> Succinyl-CoA. ATP + Succinate + CoA <=> ADP + Orthophosphate + Succinyl-CoA (R00405, EC 6.2.1.5). Catalysed by succinyl-CoA synthetase alpha subunit: GF1_29600; succinyl-CoA synthetase beta subunit: sucC (GF1_29590).
8) Succinyl-CoA <=> 2-Oxoglutarate. 2 Reduced ferredoxin + Succinyl-CoA + CO2 + 2 H+ <=> 2 Oxidized ferredoxin + 2-Oxoglutarate + CoA (R01197, EC 1.2.7.11, 1.2.7.3). Catalysed by 2-oxoglutarate/2-oxoacid ferredoxin oxidoreductase subunit alpha: GF1_14420; 2-oxoglutarate/2-oxoacid ferredoxin oxidoreductase subunit beta: GF1_14430; 2-oxoglutarate ferredoxin oxidoreductase subunit gamma: korC (GF1_14440).
9) 2-Oxoglutarate <=> Isocitrate. Isocitrate + NADP+ <=> 2-Oxoglutarate + CO2 + NADPH + H+ (R00267, EC 1.1.1.42). Catalysed by isocitrate dehydrogenase: icd (GF1_32410).
10) Isocitrate <=> cis-Aconitate. Isocitrate <=> cis-Aconitate + H2O (R01900, EC 4.2.1.3). Catalysed by aconitate hydratase A / 2-methylisocitrate dehydratase: GF1_05540.
11) cis-Aconitate <=> Citrate. Citrate <=> cis-Aconitate + H2O (R01325, EC 4.2.1.3). Catalysed by aconitate hydratase A / 2-methylisocitrate dehydratase: GF1_05540.
12) Citrate <=> (3S)-Citryl-CoA. Reaction R01322. No gene is listed for this step.
13) (3S)-Citryl-CoA <=> Oxaloacetate + Acetyl-CoA. Reaction R00354. No gene is listed for this step.

## Reductive pentose phosphate cycle (Calvin cycle) (module M00165, partly present)
1) CO2 + D-Ribulose 1,5-bisphosphate <=> 3-Phospho-D-glycerate. Reaction R00024. No gene is listed for this step.
2) 3-Phospho-D-glycerate <=> 3-Phospho-D-glyceroyl phosphate. ATP + 3-Phospho-D-glycerate <=> ADP + 3-Phospho-D-glyceroyl phosphate (R01512, EC 2.7.2.3). Catalysed by phosphoglycerate kinase: pgk (GF1_27150).
3) 3-Phospho-D-glyceroyl phosphate <=> D-Glyceraldehyde 3-phosphate. D-Glyceraldehyde 3-phosphate + Orthophosphate + NAD+ <=> 3-Phospho-D-glyceroyl phosphate + NADH + H+ (R01061, EC 1.2.1.12). Catalysed by glyceraldehyde 3-phosphate dehydrogenase (phosphorylating): GF1_25490, GF1_27170.
4) D-Glyceraldehyde 3-phosphate <=> Glycerone phosphate (R01015, EC 5.3.1.1). Catalysed by triosephosphate isomerase (TIM): tpi (GF1_27140).
5) D-Glyceraldehyde 3-phosphate + Glycerone phosphate <=> D-Fructose 1,6-bisphosphate. D-Fructose 1,6-bisphosphate <=> Glycerone phosphate + D-Glyceraldehyde 3-phosphate (R01068, EC 4.1.2.13). Catalysed by fructose-bisphosphate aldolase, class II: GF1_13220.
6) D-Fructose 1,6-bisphosphate <=> D-Fructose 6-phosphate. D-Fructose 1,6-bisphosphate + H2O <=> D-Fructose 6-phosphate + Orthophosphate (R00762, EC 3.1.3.11). Catalysed by fructose-1,6-bisphosphatase I: fbp (GF1_12860).
7) D-Fructose 6-phosphate + D-Glyceraldehyde 3-phosphate <=> D-Erythrose 4-phosphate + D-Xylulose 5-phosphate. Reaction R01067 (GF1_13670), as in step 1 of module M00007.
8) D-Erythrose 4-phosphate + Glycerone phosphate <=> Sedoheptulose 1,7-bisphosphate. Sedoheptulose 1,7-bisphosphate <=> Glycerone phosphate + D-Erythrose 4-phosphate (R01829, EC 4.1.2.13). Catalysed by fructose-bisphosphate aldolase, class II: GF1_13220.
9) From the product of step 7: D-Erythrose 4-phosphate + D-Fructose 6-phosphate <=> Sedoheptulose 7-phosphate + D-Glyceraldehyde 3-phosphate. Reaction R08575 (GF1_31900), as in step 2 of module M00007.
10) From the product of step 8: Sedoheptulose 1,7-bisphosphate <=> Sedoheptulose 7-phosphate. Reaction R01845. No gene is listed for this step.
11) Sedoheptulose 7-phosphate + D-Glyceraldehyde 3-phosphate <=> D-Ribose 5-phosphate + D-Xylulose 5-phosphate. Reaction R01641 (GF1_13670), as in step 3 of module M00007.
12) D-Ribose 5-phosphate <=> D-Ribulose 5-phosphate. Reaction R01056 (rpiB), as in step 5 of module M00007.
13) From the product of step 11: D-Xylulose 5-phosphate <=> D-Ribulose 5-phosphate. Reaction R01529 (rpe), as in step 4 of module M00007.
14) D-Ribulose 5-phosphate <=> D-Ribulose 1,5-bisphosphate. Reaction R01523. No gene is listed for this step.

## Pentose phosphate pathway (Pentose phosphate cycle) (module M00004, partly present)
1) beta-D-Glucose 6-phosphate <=> D-Glucono-1,5-lactone 6-phosphate. Reaction R02736 (zwf), as in step 1 of module M00008. Alternatively: beta-D-Glucose 6-phosphate + NAD+ <=> D-Glucono-1,5-lactone 6-phosphate + NADH + H+ (R10907, EC 1.1.1.363). Catalysed by glucose-6-phosphate 1-dehydrogenase: zwf.
2) D-Glucono-1,5-lactone 6-phosphate <=> 6-Phospho-D-gluconate. Reaction R02035 (pgl), as in step 2 of module M00008.
3) 6-Phospho-D-gluconate <=> D-Ribulose 5-phosphate. Reaction R01528 or R10221. No gene is listed for this step.
4) D-Ribulose 5-phosphate <=> D-Xylulose 5-phosphate. Reaction R01529 (rpe), as in step 4 of module M00007.
5) From the product of step 3: D-Ribulose 5-phosphate <=> D-Ribose 5-phosphate. Reaction R01056 (rpiB), as in step 5 of module M00007.
6) D-Ribose 5-phosphate + D-Xylulose 5-phosphate <=> Sedoheptulose 7-phosphate + D-Glyceraldehyde 3-phosphate. Reaction R01641 (GF1_13670), as in step 3 of module M00007.
7) Sedoheptulose 7-phosphate + D-Glyceraldehyde 3-phosphate <=> D-Erythrose 4-phosphate + D-Fructose 6-phosphate. Reaction R08575 (GF1_31900), as in step 2 of module M00007.
8) D-Erythrose 4-phosphate + D-Xylulose 5-phosphate <=> D-Fructose 6-phosphate + D-Glyceraldehyde 3-phosphate. Reaction R01067 (GF1_13670), as in step 1 of module M00007.
9) D-Fructose 6-phosphate <=> alpha-D-Glucose 6-phosphate. alpha-D-Glucose 6-phosphate <=> D-Fructose 6-phosphate (R13199, EC 5.3.1.9). Catalysed by glucose-6-phosphate isomerase: pgi (GF1_25920).
10) alpha-D-Glucose 6-phosphate <=> beta-D-Glucose 6-phosphate (R02739, EC 5.3.1.9). Catalysed by glucose-6-phosphate isomerase: pgi.

## Reductive acetyl-CoA pathway (Wood-Ljungdahl pathway) (module M00377, partly present)
1) CO2 <=> CO. CO + H2O + 2 Oxidized ferredoxin <=> CO2 + 2 Reduced ferredoxin + 2 H+ (R07157, EC 1.2.7.4). Catalysed by anaerobic carbon-monoxide dehydrogenase catalytic subunit: cooS_1 (GF1_01790), cooS_2 (GF1_14190).
2) From the substrate of step 1: CO2 <=> Formate. Formate + NADP+ <=> CO2 + NADPH + H+ (R00134, EC 1.17.1.10). Catalysed by formate dehydrogenase (NADP+) alpha subunit: GF1_09750.
3) Formate + Tetrahydrofolate <=> 10-Formyltetrahydrofolate. Tetrahydrofolate + Formate + ATP <=> ADP + Orthophosphate + 10-Formyltetrahydrofolate (R00943, EC 6.3.4.3). Catalysed by formate--tetrahydrofolate ligase: fhs (GF1_21850).
4) 10-Formyltetrahydrofolate <=> 5,10-Methenyltetrahydrofolate. 5,10-Methenyltetrahydrofolate + H2O <=> 10-Formyltetrahydrofolate + H+ (R01655, EC 3.5.4.9). Catalysed by methylenetetrahydrofolate dehydrogenase (NADP+) / methenyltetrahydrofolate cyclohydrolase: folD (GF1_14180).
5) 5,10-Methenyltetrahydrofolate <=> 5,10-Methylenetetrahydrofolate. 5,10-Methylenetetrahydrofolate + NADP+ <=> 5,10-Methenyltetrahydrofolate + NADPH (R01220, EC 1.5.1.5). Catalysed by methylenetetrahydrofolate dehydrogenase (NADP+) / methenyltetrahydrofolate cyclohydrolase: folD.
6) 5,10-Methylenetetrahydrofolate <=> 5-Methyltetrahydrofolate. 5-Methyltetrahydrofolate + NAD+ <=> 5,10-Methylenetetrahydrofolate + NADH + H+ (R07168, EC 1.5.1.54). Catalysed by methionine synthase / methylenetetrahydrofolate reductase (NADH): metF-2 (GF1_05580).
7) CO + 5-Methyltetrahydrofolate <=> Tetrahydrofolate + Acetyl-CoA. 5-Methyltetrahydrofolate + Co(I) corrinoid protein + H+ <=> Methyl-Co(III) corrinoid protein + Tetrahydrofolate (R02289, EC 2.1.1.258). Catalysed by 5-methyltetrahydrofolate corrinoid/iron sulfur protein methyltransferase: GF1_31690. Then: Acetyl-CoA + Co(I) corrinoid protein + H+ <=> CO + Methyl-Co(III) corrinoid protein + CoA (R08433, EC 2.3.1.169). Catalysed by acetyl-CoA synthase: GF1_14210. Alternatively: Tetrahydrofolate + Acetyl-CoA <=> 5-Methyltetrahydrofolate + CoA + CO (R10243, EC 2.1.1.258, 2.3.1.169). Catalysed by acetyl-CoA decarbonylase/synthase, CODH/ACS complex subunit gamma: GF1_14220; acetyl-CoA synthase: GF1_14210; 5-methyltetrahydrofolate corrinoid/iron sulfur protein methyltransferase: GF1_31690.

## Further reactions
- Acetyl-CoA <=> Malonyl-CoA. ATP + Acetyl-CoA + HCO3- <=> ADP + Orthophosphate + Malonyl-CoA (R00742, EC 6.4.1.2). Catalysed by acetyl-CoA carboxylase carboxyl transferase subunit alpha: GF1_02790.
- Propenoyl-CoA <=> Propanoyl-CoA. Propanoyl-CoA + NADP+ <=> Propenoyl-CoA + NADPH + H+ (R00919, EC 1.3.1.-). Catalysed by acrylyl-CoA reductase (NADPH): GF1_25870.
- Propanoyl-CoA <=> (S)-Methylmalonyl-CoA. ATP + Propanoyl-CoA + HCO3- <=> ADP + Orthophosphate + (S)-Methylmalonyl-CoA (R01859, EC 6.4.1.3). Catalysed by propionyl-CoA carboxylase alpha subunit: GF1_29670; propionyl-CoA carboxylase beta subunit: GF1_29660.
- (S)-Methylmalonyl-CoA <=> (R)-Methylmalonyl-CoA. (R)-Methylmalonyl-CoA <=> (S)-Methylmalonyl-CoA (R02765, EC 5.1.99.1). Catalysed by methylmalonyl-CoA/ethylmalonyl-CoA epimerase: GF1_29650.
- (R)-Methylmalonyl-CoA <=> Succinyl-CoA (R00833, EC 5.4.99.2). Catalysed by methylmalonyl-CoA mutase, N-terminal domain: GF1_29640; methylmalonyl-CoA mutase, C-terminal domain: GF1_29620.
- 2-Hydroxymuconate <=> gamma-Oxalocrotonate (R03966, EC 5.3.2.6). Catalysed by 4-oxalocrotonate tautomerase: GF1_24540.
- 2-Hydroxy-5-methyl-cis,cis-muconate <=> 2-Oxo-5-methyl-cis-muconate (R05389, EC 5.3.2.6). Catalysed by 4-oxalocrotonate tautomerase: GF1_24540.
- (2S)-Ethylmalonyl-CoA <=> (2R)-Ethylmalonyl-CoA (R09979, EC 5.1.99.1). Catalysed by methylmalonyl-CoA/ethylmalonyl-CoA epimerase: GF1_29650.
- Oxaloacetate + Acetyl-CoA <=> Citrate. Citrate + CoA <=> Acetyl-CoA + H2O + Oxaloacetate (R00351, EC 2.3.3.1). Catalysed by citrate synthase: gltA (GF1_23850).
- Isocitrate <=> Oxalosuccinate. Isocitrate + NADP+ <=> Oxalosuccinate + NADPH + H+ (R01899, EC 1.1.1.42). Catalysed by isocitrate dehydrogenase: icd.
- Oxalosuccinate <=> 2-Oxoglutarate. Oxalosuccinate <=> 2-Oxoglutarate + CO2 (R00268, EC 1.1.1.42). Catalysed by isocitrate dehydrogenase: icd.
- 2-Oxoglutarate <=> L-Glutamate. L-Glutamate + NADP+ + H2O <=> 2-Oxoglutarate + Ammonia + NADPH + H+ (R00248, EC 1.4.1.13, 1.4.1.4). Catalysed by glutamate dehydrogenase (NADP+): gdhA (GF1_22110); glutamate synthase (NADPH) large chain: GF1_04780; glutamate synthase (NADPH) small chain: GF1_24990.
- 5-Oxopentanoate <=> Glutarate. 5-Oxopentanoate + NAD+ + H2O <=> Glutarate + NADH + H+ (R02401, EC 1.2.1.20). Catalysed by succinate-semialdehyde dehydrogenase / glutarate-semialdehyde dehydrogenase: davD (GF1_22000).
- Glycine <=> L-Serine. 5,10-Methylenetetrahydrofolate + Glycine + H2O <=> Tetrahydrofolate + L-Serine (R00945, EC 2.1.2.1). Catalysed by glycine hydroxymethyltransferase: GF1_10340.
- D-Glycerate <=> 2-Phospho-D-glycerate. D-Glycerate + ATP <=> 2-Phospho-D-glycerate + ADP (R08572, EC 2.7.1.165). Catalysed by glycerate 2-kinase: GF1_27120.
- 2-Phospho-D-glycerate <=> Phosphoenolpyruvate. 2-Phospho-D-glycerate <=> Phosphoenolpyruvate + H2O (R00658, EC 4.2.1.11). Catalysed by enolase 1/2/3: eno (GF1_10410).
- Phenylacetic acid <=> Phenylacetyl-CoA. ATP + Phenylacetic acid + CoA <=> AMP + Diphosphate + Phenylacetyl-CoA (R02539, EC 6.2.1.30). Catalysed by phenylacetate-CoA ligase: paaK-2 (GF1_03280), paaK-1 (GF1_03350), GF1_31050.
- Coenzyme M 7-mercaptoheptanoylthreonine-phosphate heterodisulfide <=> Coenzyme B + Coenzyme M. Coenzyme B + Coenzyme M + 2 Oxidized ferredoxin <=> Coenzyme M 7-mercaptoheptanoylthreonine-phosphate heterodisulfide + 2 Reduced ferredoxin + 2 H+ (R11931, EC 1.8.7.3). Catalysed by heterodisulfide reductase subunit A2: GF1_14250, GF1_18180; heterodisulfide reductase subunit C2: GF1_00860.
- Coenzyme M 7-mercaptoheptanoylthreonine-phosphate heterodisulfide <=> Coenzyme B + Coenzyme M. Coenzyme B + Coenzyme M + 2 Coenzyme F420 + 2 Reduced ferredoxin + 2 H+ <=> Coenzyme M 7-mercaptoheptanoylthreonine-phosphate heterodisulfide + 2 Reduced coenzyme F420 + 2 Oxidized ferredoxin (R11928, EC 1.8.98.4). Catalysed by heterodisulfide reductase subunit A2: GF1_14250, GF1_18180; heterodisulfide reductase subunit C2: GF1_00860.
- Coenzyme M 7-mercaptoheptanoylthreonine-phosphate heterodisulfide <=> Coenzyme B + Coenzyme M. Coenzyme B + Coenzyme M + 2 Reduced ferredoxin + 2 H+ <=> Coenzyme M 7-mercaptoheptanoylthreonine-phosphate heterodisulfide + 2 Oxidized ferredoxin + 2 Hydrogen (R11943, EC 1.8.98.5). Catalysed by heterodisulfide reductase subunit A2: GF1_14250, GF1_18180; heterodisulfide reductase subunit C2: GF1_00860; F420-non-reducing hydrogenase large subunit: GF1_18140; F420-non-reducing hydrogenase iron-sulfur subunit: GF1_00870, hdrG (GF1_06300).
- Coenzyme M 7-mercaptoheptanoylthreonine-phosphate heterodisulfide <=> Coenzyme B + Coenzyme M. Coenzyme B + Coenzyme M + 2 Reduced ferredoxin + 2 CO2 + 2 H+ <=> Coenzyme M 7-mercaptoheptanoylthreonine-phosphate heterodisulfide + 2 Oxidized ferredoxin + 2 Formate (R11944, EC 1.8.98.6). Catalysed by heterodisulfide reductase subunit A2: GF1_14250, GF1_18180; heterodisulfide reductase subunit C2: GF1_00860; F420-non-reducing hydrogenase iron-sulfur subunit: GF1_00870, hdrG.
- Acetate <=> Acetyl-CoA. ATP + Acetate + CoA <=> AMP + Diphosphate + Acetyl-CoA (R00235, EC 6.2.1.1). Catalysed by acetyl-CoA synthetase: acsA (GF1_25320).
- Acetyl-CoA <=> 5-Methyl-5,6,7,8-tetrahydromethanopterin. Acetyl-CoA + 5,6,7,8-Tetrahydromethanopterin <=> CoA + 5-Methyl-5,6,7,8-tetrahydromethanopterin + CO (R09096). Catalysed by acetyl-CoA decarbonylase/synthase, CODH/ACS complex subunit gamma: GF1_14220.
- (2R)-3-Sulfolactate <=> 3-Sulfopyruvate. (2R)-3-Sulfolactate + NAD+ <=> 3-Sulfopyruvate + NADH + H+ (R07136, EC 1.1.1.37). Catalysed by malate dehydrogenase: mdh.
- D-Glyceraldehyde <=> D-Glycerate. D-Glyceraldehyde + H2O + Oxidized ferredoxin <=> D-Glycerate + H+ + Reduced ferredoxin (R08571, EC 1.2.7.5). Catalysed by aldehyde:ferredoxin oxidoreductase: GF1_08000, GF1_13640.
- L-Aspartate <=> 4-Phospho-L-aspartate. ATP + L-Aspartate <=> ADP + 4-Phospho-L-aspartate (R00480, EC 2.7.2.4). Catalysed by aspartate kinase: GF1_14520.
- 4-Phospho-L-aspartate <=> L-Aspartate 4-semialdehyde. L-Aspartate 4-semialdehyde + Orthophosphate + NADP+ <=> 4-Phospho-L-aspartate + NADPH + H+ (R02291, EC 1.2.1.11). Catalysed by aspartate-semialdehyde dehydrogenase: asd (GF1_05050).
- D-Fructose 6-phosphate <=> D-Fructose 1,6-bisphosphate. ATP + D-Fructose 6-phosphate <=> ADP + D-Fructose 1,6-bisphosphate (R00756, EC 2.7.1.11). Catalysed by ATP-dependent phosphofructokinase / diphosphate-dependent phosphofructokinase: pfk-1 (GF1_24120).
- Oxaloacetate <=> Phosphoenolpyruvate. ATP + Oxaloacetate <=> ADP + Phosphoenolpyruvate + CO2 (R00341, EC 4.1.1.49). Catalysed by phosphoenolpyruvate carboxykinase (ATP): pckA2 (GF1_18450).
- Hydroxylamine <=> Nitrite. Hydroxylamine + H2O + 4 Ferricytochrome c <=> Nitrite + 4 Ferrocytochrome c + 5 H+ (R10164, EC 1.7.2.6). Catalysed by hydroxylamine dehydrogenase: GF1_22420.
- Nitrite <=> Nitrate. Nitrite + Acceptor + H2O <=> Nitrate + Reduced acceptor (R00798, EC 1.7.99.-). Catalysed by nitrate reductase (cytochrome): napA (GF1_09890), GF1_19860.
- CO <=> Acetyl-CoA. Acetyl-CoA + Tetrahydrosarcinapterin <=> CoA + 5-Methyl-H4SPT + CO (R10219). Catalysed by acetyl-CoA decarbonylase/synthase, CODH/ACS complex subunit gamma: GF1_14220.
- (Z)-But-2-ene-1,2,3-tricarboxylate <=> (2S,3R)-3-Hydroxybutane-1,2,3-tricarboxylate. (2S,3R)-3-Hydroxybutane-1,2,3-tricarboxylate <=> (Z)-But-2-ene-1,2,3-tricarboxylate + H2O (R04425, EC 4.2.1.99). Catalysed by aconitate hydratase A / 2-methylisocitrate dehydratase: GF1_05540.
- Acetate <=> Acetyl-CoA. ATP + Acetate + CoA <=> ADP + Acetyl-CoA + Orthophosphate (R00229, EC 6.2.1.13). Catalysed by acetate---CoA ligase (ADP-forming): GF1_15610.
- Acetylene <=> Ethylene. Acetylene + Reduced ferredoxin + 2 H+ + ATP + H2O <=> Ethylene + Oxidized ferredoxin + ADP + Orthophosphate (R05496, EC 1.18.6.1). Catalysed by nitrogenase molybdenum-iron protein alpha chain: nifD (GF1_02390); nitrogenase iron protein NifH: nifH (GF1_02420); nitrogenase molybdenum-iron protein beta chain: nifK (GF1_02380).
- Glycolate <=> Glyoxylate. Glycolate + Oxygen <=> Glyoxylate + Hydrogen peroxide (R00475, EC 1.1.3.15). Catalysed by glycolate dehydrogenase FAD-linked subunit: glcD-1 (GF1_01600).
- Glycolate <=> Glyoxylate. Glycolate + Acceptor <=> Glyoxylate + Reduced acceptor (R00476, EC 1.1.99.14). Catalysed by glycolate dehydrogenase FAD-linked subunit: glcD-1.
- Pyruvate <=> Phosphoenolpyruvate. ATP + Pyruvate <=> ADP + Phosphoenolpyruvate (R00200, EC 2.7.1.40). Catalysed by pyruvate kinase: GF1_27480.
- Succinate semialdehyde <=> Succinate. Succinate semialdehyde + NAD+ + H2O <=> Succinate + NADH + H+ (R00713, EC 1.2.1.16). Catalysed by succinate-semialdehyde dehydrogenase / glutarate-semialdehyde dehydrogenase: davD.
- Succinate semialdehyde <=> Succinate. Succinate semialdehyde + NADP+ + H2O <=> Succinate + NADPH + H+ (R00714, EC 1.2.1.16, 1.2.1.79). Catalysed by succinate-semialdehyde dehydrogenase / glutarate-semialdehyde dehydrogenase: davD.
- L-Glutamate <=> L-Glutamine. 2 L-Glutamate + NADP+ <=> L-Glutamine + 2-Oxoglutarate + NADPH + H+ (R00114, EC 1.4.1.13). Catalysed by glutamate synthase (NADPH) large chain: GF1_04780; glutamate synthase (NADPH) small chain: GF1_24990.
- L-Glutamate <=> L-Glutamyl-tRNA(Glu). tRNA(Glu) + L-Glutamate + ATP <=> L-Glutamyl-tRNA(Glu) + Diphosphate + AMP (R05578, EC 6.1.1.17). Catalysed by glutamyl-tRNA synthetase: gltX (GF1_13020).
- L-Glutamyl-tRNA(Glu) <=> (S)-4-Amino-5-oxopentanoate. L-Glutamyl-tRNA(Glu) + NADPH + H+ <=> (S)-4-Amino-5-oxopentanoate + tRNA(Glu) + NADP+ (R04109, EC 1.2.1.70). Catalysed by glutamyl-tRNA reductase: hemA (GF1_24330).
- (S)-4-Amino-5-oxopentanoate <=> 5-Aminolevulinate. 5-Aminolevulinate <=> (S)-4-Amino-5-oxopentanoate (R02272, EC 5.4.3.8). Catalysed by glutamate-1-semialdehyde 2,1-aminomutase: hemL (GF1_25690).
- 5-Aminolevulinate <=> Porphobilinogen. 2 5-Aminolevulinate <=> Porphobilinogen + 2 H2O (R00036, EC 4.2.1.24). Catalysed by porphobilinogen synthase: hemB (GF1_12070).
- Porphobilinogen <=> Hydroxymethylbilane. 4 Porphobilinogen + H2O <=> Hydroxymethylbilane + 4 Ammonia (R00084, EC 2.5.1.61). Catalysed by hydroxymethylbilane synthase: hemC (GF1_02080).
- Hydroxymethylbilane <=> Uroporphyrinogen III. Hydroxymethylbilane <=> Uroporphyrinogen III + H2O (R03165, EC 4.2.1.75). Catalysed by uroporphyrinogen III methyltransferase / synthase: GF1_02070.
- Uroporphyrinogen III <=> Precorrin 2. 2 S-Adenosyl-L-methionine + Uroporphyrinogen III <=> 2 S-Adenosyl-L-homocysteine + Precorrin 2 (R03194, EC 2.1.1.107). Catalysed by uroporphyrinogen III methyltransferase / synthase: GF1_02070.
- 3-Phospho-D-glycerate <=> 3-Phosphonooxypyruvate. 3-Phospho-D-glycerate + NAD+ <=> 3-Phosphonooxypyruvate + NADH + H+ (R01513, EC 1.1.1.95). Catalysed by D-3-phosphoglycerate dehydrogenase / 2-oxoglutarate reductase: GF1_05530, serA (GF1_13030).
- D-Fructose 6-phosphate <=> D-Fructose 1,6-bisphosphate. Diphosphate + D-Fructose 6-phosphate <=> Orthophosphate + D-Fructose 1,6-bisphosphate (R00764, EC 2.7.1.90). Catalysed by ATP-dependent phosphofructokinase / diphosphate-dependent phosphofructokinase: pfk-1.
- D-Ribose 5-phosphate <=> 5-Phospho-alpha-D-ribose 1-diphosphate. ATP + D-Ribose 5-phosphate <=> AMP + 5-Phospho-alpha-D-ribose 1-diphosphate (R01049, EC 2.7.6.1). Catalysed by ribose-phosphate pyrophosphokinase: prsA_2 (GF1_13060).
- L-Serine <=> O-Acetyl-L-serine. L-Serine + Acetyl-CoA <=> O-Acetyl-L-serine + CoA (R00586, EC 2.3.1.30). Catalysed by serine O-acetyltransferase: GF1_32230.
- Hydrogen sulfide + O-Acetyl-L-serine <=> Acetate + L-Cysteine. O-Acetyl-L-serine + Hydrogen sulfide <=> L-Cysteine + Acetate (R00897, EC 2.5.1.47). Catalysed by cysteine synthase: GF1_32240.
- L-Serine <=> 5,10-Methylenetetrahydromethanopterin. L-Serine + 5,6,7,8-Tetrahydromethanopterin <=> 5,10-Methylenetetrahydromethanopterin + Glycine + H2O (R09099, EC 2.1.2.1). Catalysed by glycine hydroxymethyltransferase: GF1_10340.
- 2-Phospho-D-glycerate <=> 3-Phospho-D-glycerate (R01518, EC 5.4.2.12). Catalysed by 2,3-bisphosphoglycerate-independent phosphoglycerate mutase: gpmI (GF1_04690); 2,3-bisphosphoglycerate-independent phosphoglycerate mutase: apgM (GF1_02110).
- alpha-D-Glucose 6-phosphate <=> beta-D-Fructose 6-phosphate (R02740, EC 5.3.1.9). Catalysed by glucose-6-phosphate isomerase: pgi.
- 4-Hydroxybenzoate <=> Phenol. 4-Hydroxybenzoate <=> Phenol + CO2 (R01238, EC 4.1.1.61). Catalysed by flavin prenyltransferase: ubiX (GF1_18850); 4-hydroxybenzoate decarboxylase subunit C: ubiD (GF1_25600).
- Formate <=> CO2. Formate + NAD+ <=> H+ + CO2 + NADH (R00519, EC 1.17.1.9). Catalysed by formate dehydrogenase major subunit: fdnG (GF1_07600); formate dehydrogenase iron-sulfur subunit: fdhB (GF1_07590); formate dehydrogenase subunit gamma: fdhC (GF1_07580).
- L-Aspartate 4-semialdehyde <=> (2S,4S)-4-Hydroxy-2,3,4,5-tetrahydrodipicolinate. L-Aspartate 4-semialdehyde + Pyruvate <=> (2S,4S)-4-Hydroxy-2,3,4,5-tetrahydrodipicolinate + H2O (R10147, EC 4.3.3.7). Catalysed by 4-hydroxy-tetrahydrodipicolinate synthase: dapA (GF1_31860).
- Urea <=> HCO3- + Ammonia. Urea + 2 H2O <=> HCO3- + 2 Ammonia (R13420, EC 3.5.1.5). Catalysed by urease subunit alpha: ureC (GF1_22610); urease subunit beta: ureB (GF1_22620); urease subunit gamma: ureA (GF1_22630).
- Ammonia <=> L-Glutamine. ATP + L-Glutamate + Ammonia <=> ADP + Orthophosphate + L-Glutamine (R00253, EC 6.3.1.2). Catalysed by glutamine synthetase: GF1_01050.
- Hydrogen sulfide <=> Polysulfide. n Hydrogen sulfide + n Quinone <=> Polysulfide + n Hydroquinone (R10152, EC 1.8.5.4). Catalysed by sulfide:quinone oxidoreductase: GF1_03360, GF1_05460.
- Nitrogen <=> Ammonia. 16 ATP + Nitrogen + 8 Reduced ferredoxin + 8 H+ + 16 H2O <=> 16 Orthophosphate + 16 ADP + 8 Oxidized ferredoxin + 2 Ammonia + Hydrogen (R05185, EC 1.18.6.1). Catalysed by nitrogenase molybdenum-iron protein alpha chain: nifD; nitrogenase iron protein NifH: nifH; nitrogenase molybdenum-iron protein beta chain: nifK.
- Thiosulfate <=> Hydrogen sulfide. Thiosulfate + Menaquinol <=> Sulfite + Hydrogen sulfide + Menaquinone (R10149, EC 1.8.5.5). Catalysed by thiosulfate reductase / polysulfide reductase chain A: GF1_06580, GF1_10120, GF1_30490.
- Thiosulfate <=> Tetrathionate. Tetrathionate + 2 e- <=> 2 Thiosulfate (R10150). Catalysed by tetrathionate reductase subunit A: GF1_03950; tetrathionate reductase subunit B: ttrB_2 (GF1_03930), GF1_06590.
- D-Glucose 1-phosphate <=> UDP-glucose. UTP + D-Glucose 1-phosphate <=> Diphosphate + UDP-glucose (R00289, EC 2.7.7.9). Catalysed by UTP--glucose-1-phosphate uridylyltransferase: gtaB1 (GF1_14010).
- UDP-glucose <=> UDP-glucuronate. UDP-glucose + H2O + 2 NAD+ <=> UDP-glucuronate + 2 NADH + 2 H+ (R00286, EC 1.1.1.22). Catalysed by UDPglucose 6-dehydrogenase: GF1_10440.
- Trithionate <=> HSO3-. Trithionate + HO- + NAD+ + 2 H2O <=> 3 HSO3- + NADH + H+ (R00295, EC 1.8.1.22). Catalysed by dissimilatory sulfite reductase alpha subunit: GF1_25910; dissimilatory sulfite reductase beta subunit: GF1_25900.
- Ethanol <=> Acetaldehyde. Ethanol + NAD+ <=> Acetaldehyde + NADH + H+ (R00754, EC 1.1.1.1). Catalysed by alcohol dehydrogenase, propanol-preferring: GF1_04630.
- D-Fructose 1-phosphate <=> Glycerone phosphate. D-Fructose 1-phosphate <=> Glycerone phosphate + D-Glyceraldehyde (R02568, EC 4.1.2.13). Catalysed by fructose-bisphosphate aldolase, class II: GF1_13220.
- beta-D-Glucose <=> beta-D-Glucose 6-phosphate. ATP + beta-D-Glucose <=> ADP + beta-D-Glucose 6-phosphate (R01600, EC 2.7.1.2). Catalysed by glucokinase: GF1_29010.
- alpha-D-Glucose <=> alpha-D-Glucose 6-phosphate. ATP + alpha-D-Glucose <=> ADP + alpha-D-Glucose 6-phosphate (R01786, EC 2.7.1.2). Catalysed by glucokinase: GF1_29010.
- D-Glucose 1-phosphate <=> alpha-D-Glucose 6-phosphate (R00959, EC 5.4.2.2). Catalysed by phosphomannomutase / phosphoglucomutase: xanA (GF1_00980).
- Benzoyl phosphate <=> Benzoate. Benzoyl phosphate + H2O <=> Benzoate + Orthophosphate (R01421, EC 3.6.1.7). Catalysed by acylphosphatase: GF1_24520.
- O-Phospho-L-homoserine <=> L-Threonine. O-Phospho-L-homoserine + H2O <=> L-Threonine + Orthophosphate (R01466, EC 4.2.3.1). Catalysed by threonine synthase: thrC (GF1_04700).
- L-Homoserine <=> L-Aspartate 4-semialdehyde. L-Homoserine + NAD+ <=> L-Aspartate 4-semialdehyde + NADH + H+ (R01773, EC 1.1.1.3). Catalysed by homoserine dehydrogenase: GF1_02100.
- L-Homoserine <=> L-Aspartate 4-semialdehyde. L-Homoserine + NADP+ <=> L-Aspartate 4-semialdehyde + NADPH + H+ (R01775, EC 1.1.1.3). Catalysed by homoserine dehydrogenase: GF1_02100.
- L-Homoserine <=> O-Succinyl-L-homoserine. Succinyl-CoA + L-Homoserine <=> CoA + O-Succinyl-L-homoserine (R01777, EC 2.3.1.46). Catalysed by homoserine O-acetyltransferase/O-succinyltransferase: metX (GF1_32210).
- LL-2,6-Diaminoheptanedioate <=> meso-2,6-Diaminoheptanedioate (R02735, EC 5.1.1.7). Catalysed by diaminopimelate epimerase: dapF (GF1_31850).
- meso-2,6-Diaminoheptanedioate <=> L-Lysine. meso-2,6-Diaminoheptanedioate <=> L-Lysine + CO2 (R00451, EC 4.1.1.20). Catalysed by diaminopimelate decarboxylase: lysA-1 (GF1_31840).
- L-Fuculose 1-phosphate <=> (S)-Lactaldehyde + Glycerone phosphate. L-Fuculose 1-phosphate <=> Glycerone phosphate + (S)-Lactaldehyde (R02262, EC 4.1.2.17). Catalysed by L-fuculose-phosphate aldolase: GF1_19250.
- D-Allose 6-phosphate <=> D-Allulose 6-phosphate (R09030, EC 5.3.1.6). Catalysed by ribose 5-phosphate isomerase B: rpiB.
- O-Phospho-L-serine <=> 3-Phosphonooxypyruvate. O-Phospho-L-serine + 2-Oxoglutarate <=> 3-Phosphonooxypyruvate + L-Glutamate (R04173, EC 2.6.1.52). Catalysed by phosphoserine aminotransferase: GF1_14500.
- 2,3,4,5-Tetrahydrodipicolinate <=> (2S,4S)-4-Hydroxy-2,3,4,5-tetrahydrodipicolinate. 2,3,4,5-Tetrahydrodipicolinate + NAD+ + H2O <=> (2S,4S)-4-Hydroxy-2,3,4,5-tetrahydrodipicolinate + NADH + H+ (R04198, EC 1.17.1.8). Catalysed by 4-hydroxy-tetrahydrodipicolinate reductase: dapB1 (GF1_31870).
- 2,3,4,5-Tetrahydrodipicolinate <=> (2S,4S)-4-Hydroxy-2,3,4,5-tetrahydrodipicolinate. 2,3,4,5-Tetrahydrodipicolinate + NADP+ + H2O <=> (2S,4S)-4-Hydroxy-2,3,4,5-tetrahydrodipicolinate + NADPH + H+ (R04199, EC 1.17.1.8). Catalysed by 4-hydroxy-tetrahydrodipicolinate reductase: dapB1.
- N-Succinyl-LL-2,6-diaminoheptanedioate <=> N-Succinyl-2-L-amino-6-oxoheptanedioate. N-Succinyl-LL-2,6-diaminoheptanedioate + 2-Oxoglutarate <=> N-Succinyl-2-L-amino-6-oxoheptanedioate + L-Glutamate (R04475, EC 2.6.1.17). Catalysed by acetylornithine/N-succinyldiaminopimelate aminotransferase: argD (GF1_31780).
- trans-3-Chloro-2-propene-1-ol <=> trans-3-Chloroallyl aldehyde. trans-3-Chloro-2-propene-1-ol + NAD+ <=> trans-3-Chloroallyl aldehyde + NADH + H+ (R05233, EC 1.1.1.1). Catalysed by alcohol dehydrogenase, propanol-preferring: GF1_04630.
- cis-3-Chloro-2-propene-1-ol <=> cis-3-Chloroallyl aldehyde. cis-3-Chloro-2-propene-1-ol + NAD+ <=> cis-3-Chloroallyl aldehyde + NADH + H+ (R05234, EC 1.1.1.1). Catalysed by alcohol dehydrogenase, propanol-preferring: GF1_04630.
- 1-Hydroxymethylnaphthalene <=> 1-Naphthaldehyde. 1-Hydroxymethylnaphthalene + NAD+ <=> 1-Naphthaldehyde + NADH + H+ (R06917, EC 1.1.1.1). Catalysed by alcohol dehydrogenase, propanol-preferring: GF1_04630.
- (2-Naphthyl)methanol <=> 2-Naphthaldehyde. (2-Naphthyl)methanol + NAD+ <=> 2-Naphthaldehyde + NADH + H+ (R06927, EC 1.1.1.1). Catalysed by alcohol dehydrogenase, propanol-preferring: GF1_04630.
- 2,4-Diamino-6-nitrotoluene <=> 2,4-Diamino-6-hydroxylaminotoluene (R08034, EC 1.12.99.6, 1.2.7.4). Catalysed by anaerobic carbon-monoxide dehydrogenase catalytic subunit: cooS_1, cooS_2; hydrogenase large subunit: hybL (GF1_18090); hydrogenase small subunit: hybS (GF1_18100).
- 2,4-Diamino-6-hydroxylaminotoluene <=> 2,4,6-Triaminotoluene (R08035, EC 1.8.1.22). Catalysed by dissimilatory sulfite reductase alpha subunit: GF1_25910; dissimilatory sulfite reductase beta subunit: GF1_25900.

## Modules complete in this genome
- Pentose phosphate pathway, non-oxidative phase, fructose-6P => ribose-5P (M00007)
- Entner-Doudoroff pathway, glucose-6P => glyceraldehyde-3P + pyruvate (M00008)
- Dissimilatory sulfate reduction, sulfate => H2S (M00596)
- Nitrogen fixation, nitrogen => ammonia (M00175)

## Related pathways
- Glycolysis / Gluconeogenesis; Citrate cycle (TCA cycle); Pentose phosphate pathway; Fructose and mannose metabolism; Ascorbate and aldarate metabolism; Purine metabolism; Glycine, serine and threonine metabolism; Lysine biosynthesis; Lysine degradation; Tyrosine metabolism; Phenylalanine metabolism; Phosphonate and phosphinate metabolism; Inositol phosphate metabolism; Pyruvate metabolism; Chloroalkane and chloroalkene degradation; Naphthalene degradation; Aminobenzoate degradation; Glyoxylate and dicarboxylate metabolism; Nitrotoluene degradation; Methane metabolism; Carbon fixation by Calvin cycle; Other carbon fixation pathways; Vitamin B6 metabolism; Nicotinate and nicotinamide metabolism; Nitrogen metabolism; Sulfur metabolism
